One subsystem of bin5.mdl (vicru93/Community-scale-metabolic-modelling-in-AD), a genome-scale metabolic model of an organism or community that the file does not name: 20 reactions and 35 genes.
The model file names no subsystems; reactions are grouped by the subsystem or pathway that their identifiers have in BiGG, VMH, KEGG or MetaCyc, so a group may be only a fragment of its pathway.

reaction | equation | compartment | EC | gene rule | PMID
phosphoenolpyruvate:D-arabinose-5-phosphate C-(1-carboxyvinyl)transferase (phosphate-hydrolysing, 2-carboxy-2-oxoethyl-forming) | H2O + Phosphoenolpyruvate + D-Arabinose5-phosphate → Phosphate + 3-Deoxy-D-manno-octulosonate8-phosphate | cytosol | 2.5.1.55, 4.1.2.16 | bin5_SPAdes_re-assembly_contigs.fa_assembly.RAST.CDS.502 and bin5_SPAdes_re-assembly_contigs.fa_assembly.RAST.CDS.502_mRNA | -
3-Deoxy-D-manno-octulosonate-8-phosphate 8-phosphohydrolase | H2O + 3-Deoxy-D-manno-octulosonate8-phosphate → Phosphate + KDO | cytosol | 3.1.3.45 | bin5_SPAdes_re-assembly_contigs.fa_assembly.RAST.CDS.2421_mRNA and bin5_SPAdes_re-assembly_contigs.fa_assembly.RAST.CDS.2421 | -
CTP:3-deoxy-D-manno-octulosonate cytidylyltransferase | CTP + KDO → PPi + H+ + CMP-KDO | cytosol | 2.7.7.38 | bin5_SPAdes_re-assembly_contigs.fa_assembly.RAST.CDS.1368_mRNA and bin5_SPAdes_re-assembly_contigs.fa_assembly.RAST.CDS.1368 | -
CMP-3-deoxy-D-manno-oct-2-ulosonate:(KDO)-lipid IVA 3-deoxy-D-manno-oct-2-ulosonate transferase | CMP-KDO + KDO-lipid IV(A) ⇌ CMP + H+ + kdo2-lipid iva | cytosol | 2.4.99.13 | bin5_SPAdes_re-assembly_contigs.fa_assembly.RAST.CDS.705 | -
Endotoxin Synthesis (lauroyl transferase) | kdo2-lipid iva + Dodecanoyl-ACP → Lauroyl-KDO2-lipid IV(A) + ACP | cytosol | 2.3.1.241, 2.3.1.- | (bin5_SPAdes_re-assembly_contigs.fa_assembly.RAST.CDS.881 and bin5_SPAdes_re-assembly_contigs.fa_assembly.RAST.CDS.881_mRNA) or bin5_SPAdes_re-assembly_contigs.fa_assembly.RAST.CDS.881 | -
CMP-3-deoxy-D-manno-oct-2-ulosonate:lipid IVA 3-deoxy-D-manno-oct-2-ulosonate transferase | CMP-KDO + Lipid IV(A) ⇌ CMP + H+ + KDO-lipid IV(A) | cytosol | 2.4.99.12 | bin5_SPAdes_re-assembly_contigs.fa_assembly.RAST.CDS.705 | -
D-glycero-beta-D-manno-heptose-7-phosphate aldose-ketose-isomerase | Sedoheptulose7-phosphate ⇌ D-Glycero-D-manno-heptose7-phosphate | cytosol | 5.3.1.28 | bin5_SPAdes_re-assembly_contigs.fa_assembly.RAST.CDS.505 and bin5_SPAdes_re-assembly_contigs.fa_assembly.RAST.CDS.505_mRNA | -
ATP:D-glycero-beta-D-manno-heptose 7-phosphate 1-phosphotransferase | ATP + D-Glycero-D-manno-heptose7-phosphate → ADP + H+ + D-Glycero-D-manno-heptose1-7-bisphosphate | cytosol | 2.7.1.167 | (bin5_SPAdes_re-assembly_contigs.fa_assembly.RAST.CDS.1210 and bin5_SPAdes_re-assembly_contigs.fa_assembly.RAST.CDS.840) or (bin5_SPAdes_re-assembly_contigs.fa_assembly.RAST.CDS.1210 and bin5_SPAdes_re-assembly_contigs.fa_assembly.RAST.CDS.840) | -
D-glycero-beta-D-manno-heptose 1,7-bisphosphate 7-phosphohydrolase | H2O + D-Glycero-D-manno-heptose1-7-bisphosphate → Phosphate + D-Glycero-D-manno-heptose1-phosphate | cytosol | 3.1.3.82 | bin5_SPAdes_re-assembly_contigs.fa_assembly.RAST.CDS.363 and bin5_SPAdes_re-assembly_contigs.fa_assembly.RAST.CDS.363_mRNA | -
ATP:D-glycero-beta-D-manno-heptose 1-phosphate adenylyltransferase | ATP + D-Glycero-D-manno-heptose1-phosphate → PPi + ADP-D-glycero-D-manno-heptose | cytosol | 2.7.7.70 | (bin5_SPAdes_re-assembly_contigs.fa_assembly.RAST.CDS.1210 and bin5_SPAdes_re-assembly_contigs.fa_assembly.RAST.CDS.840) or (bin5_SPAdes_re-assembly_contigs.fa_assembly.RAST.CDS.1210 and bin5_SPAdes_re-assembly_contigs.fa_assembly.RAST.CDS.840) | -
ADP-D-glycero-D-manno-heptose 6-epimerase | ADP-D-glycero-D-manno-heptose ⇌ ADP-L-glycero-D-manno-heptose | cytosol | 5.1.3.20 | bin5_SPAdes_re-assembly_contigs.fa_assembly.RAST.CDS.1933_mRNA and bin5_SPAdes_re-assembly_contigs.fa_assembly.RAST.CDS.1933 | -
(R)-3-Hydroxytetradecanoly-[acyl-carrier-protein]:UDP-N-acetyl-glucosamine 3-O-(3-hydroxytetradecanoyl)transferase | UDP-N-acetylglucosamine + H+ + HMA → UDP-3-O-(beta-hydroxymyristoyl)-N-acetylglucosamine + ACP | cytosol | 2.3.1.129 | bin5_SPAdes_re-assembly_contigs.fa_assembly.RAST.CDS.1829 and bin5_SPAdes_re-assembly_contigs.fa_assembly.RAST.CDS.140_mRNA and bin5_SPAdes_re-assembly_contigs.fa_assembly.RAST.CDS.140 and bin5_SPAdes_re-assembly_contigs.fa_assembly.RAST.CDS.1829_mRNA and bin5_SPAdes_re-assembly_contigs.fa_assembly.RAST.CDS.597 | -
UDP-3-O-[(3R)-3-hydroxymyristoyl]-N-acetylglucosamine amidohydrolase | H2O + UDP-3-O-(beta-hydroxymyristoyl)-N-acetylglucosamine ⇌ Acetate + UDP-3-O-(beta-hydroxymyristoyl)-D-glucosamine | cytosol | 3.5.1.108 | bin5_SPAdes_re-assembly_contigs.fa_assembly.RAST.CDS.139 | -
(3R)-3-hydroxymyristoyl-[acyl-carrier protein]:UDP-3-O-[(3R)-3-hydroxymyristoyl]-alpha-D-glucosamine N-acetyltransferase | UDP-3-O-(beta-hydroxymyristoyl)-D-glucosamine + HMA → UDP-2,3-bis(3-hydroxytetradecanoyl)glucosamine + ACP | cytosol | 2.3.1.191 | bin5_SPAdes_re-assembly_contigs.fa_assembly.RAST.CDS.143 and bin5_SPAdes_re-assembly_contigs.fa_assembly.RAST.CDS.138 | -
UDP-2,3-bis(3-hydroxytetradecanoyl)glucosamine:2,3-bis-(3-hydroxytetradecanoyl)-alpha-D-glucosaminyl-1-phosphate 2,3-bis(3-hydroxytetradecanoyl)-glucosaminyltransferase | UDP-2,3-bis(3-hydroxytetradecanoyl)glucosamine + Lipid X ⇌ UDP + Lipid A disaccharide | cytosol | 2.4.1.182 | bin5_SPAdes_re-assembly_contigs.fa_assembly.RAST.CDS.2427 and bin5_SPAdes_re-assembly_contigs.fa_assembly.RAST.CDS.2427_mRNA | -
ATP:2,3,2',3'-tetrakis(3-hydroxytetradecanoyl)-D-glucosaminyl-beta-D-1,6-glucosaminyl-alpha-phosphate 4-O'-phosphotransferase | ATP + Lipid A disaccharide → ADP + H+ + Lipid IV(A) | cytosol | 2.7.1.130 | bin5_SPAdes_re-assembly_contigs.fa_assembly.RAST.CDS.2655 and bin5_SPAdes_re-assembly_contigs.fa_assembly.RAST.CDS.2655_mRNA | -
UDP-2,3-bis[(3R)-3-hydroxymyristoyl]-alpha-D-glucosamine 2,3-bis[(3R)-3-hydroxymyristoyl]-beta-D-glucosaminyl 1-phosphate phosphohydrolase | H2O + UDP-2,3-bis(3-hydroxytetradecanoyl)glucosamine → 2 H+ + UMP + Lipid X | cytosol | 3.6.1.54 | bin5_SPAdes_re-assembly_contigs.fa_assembly.RAST.CDS.2658_mRNA and bin5_SPAdes_re-assembly_contigs.fa_assembly.RAST.CDS.2658 | -
GTP:D-glycero-alpha-D-manno-heptose 1-phosphate guanylyltransferase | GTP + 1-O-phosphonato-D-glycero-alpha-D-manno-heptopyranose ⇌ PPi + GDP-D-alpha-D-heptose | cytosol | 2.7.7.71 | bin5_SPAdes_re-assembly_contigs.fa_assembly.RAST.CDS.504_mRNA and bin5_SPAdes_re-assembly_contigs.fa_assembly.RAST.CDS.504 | -
D-glycero-alpha-D-manno-heptose 7-phosphate aldose-ketose-isomerase | Sedoheptulose7-phosphate ⇌ (5R)-5-[(1R)-1-hydroxy-2-(phosphonatooxy)ethyl]-alpha-D-lyxopyranose | cytosol | 5.3.1.28 | bin5_SPAdes_re-assembly_contigs.fa_assembly.RAST.CDS.505 and bin5_SPAdes_re-assembly_contigs.fa_assembly.RAST.CDS.505_mRNA | -
ATP:D-glycero-alpha-D-manno-heptose 7-phosphate 1-phosphotransferase | ATP + (5R)-5-[(1R)-1-hydroxy-2-(phosphonatooxy)ethyl]-alpha-D-lyxopyranose ⇌ ADP + H+ + (5R)-5-[(1R)-1-hydroxy-2-(phosphonatooxy)ethyl]-1-O-phosphonato-alpha-D-lyxopyranose | cytosol | 2.7.1.168 | bin5_SPAdes_re-assembly_contigs.fa_assembly.RAST.CDS.506 and bin5_SPAdes_re-assembly_contigs.fa_assembly.RAST.CDS.506_mRNA | -

Subsystem: Lipopolysaccharide biosynthesis